AGORA 1.03 Anaerobiospirillum succiniciproducens DSM 640001: Glyoxylate and dicarboxylate metabolism
Organism: Anaerobiospirillum succiniciproducens DSM 640001
8 reactions and 5 genes.

1. lacaldehyde reductase (S-propane-1,2-diol forming) (LCARS), EC 1.1.1.77
   H+ + (S)-lactaldehyde + NADH <-> (S)-propane-1,2-diol + NAD+  (cytosol)
   Genes: (g.207031.CDS.1761 or g.207031.CDS.1007) or (g.207031.CDS.1761 or g.207031.CDS.1007)

2. Phosphoglycolate Phosphatase (PGLYCP), EC 3.1.3.18
   2-phosphonatoglycolate(3-) + H2O -> glycolate + phosphate  (cytosol)
   Genes: g.207031.CDS.2121

3. Glycolate oxidase (GLYCTO1), EC 1.1.3.15
   glycolate + O2 -> glyoxylate + Hydrogen peroxide  (cytosol)
   Genes: unknown gene and g.207031.CDS.1454

4. Glycolate oxidase (GLYCTO2)
   glycolate + Ubiquinone-8 -> glyoxylate + Ubiquinol-8  (cytosol)
   Genes: unknown genes and g.207031.CDS.1454

5. Glycolate oxidase (GLYCTO3)
   glycolate + Menaquinone 8 -> glyoxylate + Menaquinol 8  (cytosol)
   Genes: g.207031.CDS.1454 and unknown genes

6. Glycolate oxidase (GLYCTO4)
   2-Demethylmenaquinone 8 + glycolate -> 2-Demethylmenaquinol 8 + glyoxylate  (cytosol)
   Genes: unknown gene and g.207031.CDS.1454 and unknown gene

7. tartronate semialdehyde reductase (TRSARr), EC 1.1.1, 1.1.1.60
   2-Hydroxy-3-oxopropanoate + H+ + NADH <-> D-glycerate + NAD+  (cytosol)
   Genes: g.207031.CDS.1260 or g.207031.CDS.1260

8. tartronate semialdehyde reductase, NADP (TRSARry)
   2-Hydroxy-3-oxopropanoate + H+ + NADPH -> D-glycerate + NADP+  (cytosol)
   Genes: g.207031.CDS.1260 or g.207031.CDS.1260